A KEGG organism pathway
Organism: Mycobacterium tuberculosis H37Ra (Prokaryotes > Bacteria > Actinomycetota > Mycobacterium) (part 6 of 8)
The steps and any description are KEGG's general ones. This genome's genes are matched to them by orthology.

Further reactions
Hexadecanoic acid <=> Palmitoyl-CoA. ATP + Hexadecanoic acid + CoA <=> AMP + Palmitoyl-CoA + Diphosphate (R01280, EC 6.2.1.3). Catalysed by long-chain-fatty-acid---CoA ligase: fadD15 (MRA_2202); long-chain-fatty-acid---CoA ligase: fadD13 (MRA_3121).
Ubiquinone + NADH + H+ => Ubiquinol + NAD+. Ubiquinone + NADH + H+ + 4 H+ <=> Ubiquinol + NAD+ + 4 H+ (R11945, EC 7.1.1.2). Catalysed by NADH-quinone oxidoreductase subunit A: nuoA (MRA_3178); NADH-quinone oxidoreductase subunit B: nuoB (MRA_3179); NADH-quinone oxidoreductase subunit C: nuoC (MRA_3180); NADH-quinone oxidoreductase subunit D: nuoD (MRA_3181); NADH-quinone oxidoreductase subunit E: nuoE (MRA_3182); NADH-quinone oxidoreductase subunit F: nuoF (MRA_3183); NADH-quinone oxidoreductase subunit G: nuoG (MRA_3184); NADH-quinone oxidoreductase subunit H: nuoH (MRA_3185); NADH-quinone oxidoreductase subunit I: nuoI (MRA_3186); NADH-quinone oxidoreductase subunit J: nuoJ (MRA_3187); NADH-quinone oxidoreductase subunit K: nuoK (MRA_3188); NADH-quinone oxidoreductase subunit L: nuoL (MRA_3189); NADH-quinone oxidoreductase subunit M: nuoM (MRA_3190); NADH-quinone oxidoreductase subunit N: nuoN (MRA_3191).
D-Ribose 5-phosphate <=> 5-Phospho-alpha-D-ribose 1-diphosphate. ATP + D-Ribose 5-phosphate <=> AMP + 5-Phospho-alpha-D-ribose 1-diphosphate (R01049, EC 2.7.6.1). Catalysed by ribose-phosphate pyrophosphokinase: prsA (MRA_1025).
D-Ribose 5-phosphate + D-Glyceraldehyde 3-phosphate + L-Glutamine <=> Pyridoxal phosphate. D-Ribose 5-phosphate + D-Glyceraldehyde 3-phosphate + L-Glutamine <=> Pyridoxal phosphate + L-Glutamate + 3 H2O + Orthophosphate (R10089, EC 4.3.3.6). Catalysed by pyridoxal 5'-phosphate synthase pdxS subunit: MRA_2634; pyridoxal 5'-phosphate synthase pdxT subunit: MRA_2632.
2-Oxoadipate <=> Glutaryl-CoA. 2-Oxoadipate + CoA + NAD+ <=> Glutaryl-CoA + CO2 + NADH + H+ (R01933, EC 1.2.1.-). Catalysed by dihydrolipoyl dehydrogenase: lpd.
Malonyl-[acyl-carrier protein] + Hexadecanoyl-[acp] <=> 3-Oxostearoyl-[acp]. Hexadecanoyl-[acp] + Malonyl-[acyl-carrier protein] <=> 3-Oxostearoyl-[acp] + Acyl-carrier protein + CO2 (R07762, EC 2.3.1.-). Catalysed by fatty acid synthase, bacteria type: fas.
3-Oxostearoyl-[acp] <=> (3R)-3-Hydroxyoctadecanoyl-[acyl-carrier protein]. 3-Oxostearoyl-[acp] + NADPH + H+ <=> (3R)-3-Hydroxyoctadecanoyl-[acyl-carrier protein] + NADP+ (R07763, EC 1.1.1.100, 2.3.1.-). Catalysed by 3-oxoacyl-[acyl-carrier protein] reductase: fabG-1, fabG-2; fatty acid synthase, bacteria type: fas.
(3R)-3-Hydroxyoctadecanoyl-[acyl-carrier protein] <=> (2E)-Octadecenoyl-[acp]. (3R)-3-Hydroxyoctadecanoyl-[acyl-carrier protein] <=> (2E)-Octadecenoyl-[acp] + H2O (R07764, EC 2.3.1.-). Catalysed by fatty acid synthase, bacteria type: fas.
(2E)-Octadecenoyl-[acp] <=> Octadecanoyl-[acyl-carrier protein]. (2E)-Octadecenoyl-[acp] + NADH + H+ <=> Octadecanoyl-[acyl-carrier protein] + NAD+ (R07765, EC 2.3.1.-). Catalysed by fatty acid synthase, bacteria type: fas.
Retinol <=> Retinal. Retinol + NAD+ <=> Retinal + NADH + H+ (R02124, EC 1.1.1.1). Catalysed by alcohol dehydrogenase: adh (MRA_1542); S-(hydroxymethyl)glutathione dehydrogenase / alcohol dehydrogenase: adhB (MRA_0771); alcohol dehydrogenase, propanol-preferring: adhA (MRA_1873).
CoA <=> Acyl-carrier protein. CoA + Apo-[acyl-carrier protein] <=> Adenosine 3',5'-bisphosphate + Acyl-carrier protein (R01625, EC 2.7.8.7). Catalysed by holo-[acyl-carrier protein] synthase: acpS (MRA_2550); enterobactin synthetase component D / holo-[acyl-carrier protein] synthase: MRA_2818.
Acyl-carrier protein <=> Pantetheine 4'-phosphate. Acyl-carrier protein + H2O <=> Pantetheine 4'-phosphate + Apo-[acyl-carrier protein] (R01623, EC 3.1.4.14). Catalysed by [acyl-carrier-protein] phosphodiesterase: MRA_2819.
Pantetheine 4'-phosphate <=> Dephospho-CoA. Dephospho-CoA + H2O <=> Pantetheine 4'-phosphate + AMP (R03036, EC 3.6.1.9). Catalysed by nucleoside triphosphate diphosphatase: MRA_1029.
Hexadecanoyl-[acp] <=> Hexadecenoyl-[acyl-carrier protein]. Hexadecanoyl-[acp] + 2 Reduced ferredoxin + Oxygen + 2 H+ <=> Hexadecenoyl-[acyl-carrier protein] + 2 Oxidized ferredoxin + 2 H2O (R08161, EC 1.14.19.2). Catalysed by acyl-[acyl-carrier protein] desaturase: desA1 (MRA_0834); acyl-[acyl-carrier protein] desaturase: desA2 (MRA_1105).
Hexadecanoyl-[acp] <=> Palmitoyl-CoA. Hexadecanoyl-[acp] + CoA <=> Palmitoyl-CoA + Acyl-carrier protein (R10700, EC 2.3.1.-). Catalysed by fatty acid synthase, bacteria type: fas.
Acetoacetyl-CoA <=> Acetoacetate. Succinyl-CoA + Acetoacetate <=> Succinate + Acetoacetyl-CoA (R00410, EC 2.8.3.5). Catalysed by 3-oxoacid CoA-transferase subunit A: scoA (MRA_2530); 3-oxoacid CoA-transferase subunit B: scoB (MRA_2529).
Acetoacetyl-CoA <=> (S)-3-Hydroxybutanoyl-CoA. (S)-3-Hydroxybutanoyl-CoA + NADP+ <=> Acetoacetyl-CoA + NADPH + H+ (R01976, EC 1.1.1.157). Catalysed by 3-hydroxybutyryl-CoA dehydrogenase: fadB2, fadB3.
(S)-3-Hydroxybutanoyl-CoA <=> (R)-3-Hydroxybutanoyl-CoA (R03276, EC 5.1.2.3). Catalysed by 3-hydroxyacyl-CoA dehydrogenase / enoyl-CoA hydratase / 3-hydroxybutyryl-CoA epimerase: fadB.
3-Oxopropanoate <=> beta-Alanine. beta-Alanine + 2-Oxoglutarate <=> 3-Oxopropanoate + L-Glutamate (R00908, EC 2.6.1.19). Catalysed by 4-aminobutyrate aminotransferase / (S)-3-amino-2-methylpropionate transaminase / 5-aminovalerate transaminase: gabT.
Propanoyl-CoA <=> Propanoyl phosphate. Propanoyl-CoA + Orthophosphate <=> Propanoyl phosphate + CoA (R00921, EC 2.3.1.8). Catalysed by phosphate acetyltransferase: pta.
Propanoyl-CoA <=> 2-Methylacetoacetyl-CoA. Propanoyl-CoA + Acetyl-CoA <=> CoA + 2-Methylacetoacetyl-CoA (R00927, EC 2.3.1.16). Catalysed by acetyl-CoA acyltransferase: ltp1, fadA5, fadA6.
Propanoyl-CoA <=> Enzyme N6-(S-propyldihydrolipoyl)lysine. Propanoyl-CoA + Enzyme N6-(dihydrolipoyl)lysine <=> CoA + Enzyme N6-(S-propyldihydrolipoyl)lysine (R10998, EC 2.3.1.168). Catalysed by 2-oxoisovalerate dehydrogenase E2 component (dihydrolipoyl transacylase): pdhC.
2,5-Dichloro-4-oxohex-2-enedioate <=> 2,5-Dichloro-carboxymethylenebut-2-en-4-olide. 2,5-Dichloro-carboxymethylenebut-2-en-4-olide + H2O <=> 2,5-Dichloro-4-oxohex-2-enedioate (R06835, EC 3.1.1.45). Catalysed by carboxymethylenebutenolidase: MRA_2069, MRA_2790.
L-Glutamate <=> L-Glutamine. L-Glutamine + H2O <=> L-Glutamate + Ammonia (R00256, EC 3.5.1.2, 6.3.5.5). Catalysed by carbamoyl-phosphate synthase large subunit: carB; carbamoyl-phosphate synthase small subunit: carA; phosphoribosylformylglycinamidine synthase subunit PurQ / glutaminase: purQ.
L-Glutamate <=> D-Glutamate (R00260, EC 5.1.1.3). Catalysed by glutamate racemase: murI (MRA_1346).
2-Oxoglutarate <=> L-Glutamate. 2 L-Glutamate + NADP+ <=> L-Glutamine + 2-Oxoglutarate + NADPH + H+ (R00114, EC 1.4.1.13). Catalysed by glutamate synthase (NADPH) large chain: gltB; glutamate synthase (NADPH) small chain: gltD.
L-Glutamate <=> (S)-1-Pyrroline-5-carboxylate. (S)-1-Pyrroline-5-carboxylate + NAD+ + 2 H2O <=> L-Glutamate + NADH + H+ (R00707, EC 1.2.1.88). Catalysed by 1-pyrroline-5-carboxylate dehydrogenase: rocA.
2-Oxoglutarate <=> L-Glutamate. L-Glutamate + NAD+ + H2O <=> 2-Oxoglutarate + Ammonia + NADH + H+ (R00243, EC 1.4.1.2). Catalysed by glutamate dehydrogenase: gdh (MRA_2501).
Glycine + 2-Oxoglutarate <=> Glyoxylate + L-Glutamate. Glycine + H2O + Oxygen <=> Glyoxylate + Ammonia + Hydrogen peroxide (R00366, EC 1.4.3.3). Catalysed by D-amino-acid oxidase: aao (MRA_1916).
L-erythro-4-Hydroxyglutamate <=> L-1-Pyrroline-3-hydroxy-5-carboxylate. L-1-Pyrroline-3-hydroxy-5-carboxylate + NAD+ + 2 H2O <=> L-erythro-4-Hydroxyglutamate + NADH + H+ (R04444, EC 1.2.1.88). Catalysed by 1-pyrroline-5-carboxylate dehydrogenase: rocA.
L-erythro-4-Hydroxyglutamate <=> L-1-Pyrroline-3-hydroxy-5-carboxylate. L-1-Pyrroline-3-hydroxy-5-carboxylate + NADP+ + 2 H2O <=> L-erythro-4-Hydroxyglutamate + NADPH + H+ (R04445, EC 1.2.1.88). Catalysed by 1-pyrroline-5-carboxylate dehydrogenase: rocA.
L-erythro-4-Hydroxyglutamate <=> L-4-Hydroxyglutamate semialdehyde. L-erythro-4-Hydroxyglutamate + NADH + H+ <=> L-4-Hydroxyglutamate semialdehyde + NAD+ + H2O (R05051, EC 1.2.1.88). Catalysed by 1-pyrroline-5-carboxylate dehydrogenase: rocA.
Glyoxylate <=> Glycolate. Glycolate + Acceptor <=> Glyoxylate + Reduced acceptor (R00476, EC 1.1.99.14). Catalysed by glycolate dehydrogenase FAD-linked subunit: MRA_1265, MRA_2299.
Pyruvate <=> (S)-Lactate. (S)-Lactate + 2 Ferricytochrome c <=> Pyruvate + 2 Ferrocytochrome c + 2 H+ (R00196, EC 1.1.2.3). Catalysed by L-lactate dehydrogenase (cytochrome): lldD2 (MRA_1883).
Acetate <=> Acetyl adenylate. ATP + Acetate <=> Diphosphate + Acetyl adenylate (R00316, EC 6.2.1.1). Catalysed by acetyl-CoA synthetase: acs.
Acetyl adenylate <=> Acetyl-CoA. Acetyl adenylate + CoA <=> AMP + Acetyl-CoA (R00236, EC 6.2.1.1). Catalysed by acetyl-CoA synthetase: acs.
Acetaldehyde <=> Acetate. Acetaldehyde + NAD+ + H2O <=> Acetate + NADH + H+ (R00710, EC 1.2.1.3). Catalysed by aldehyde dehydrogenase (NAD+): MRA_0154, MRA_0231, aldA.
Acetaldehyde <=> Acetate. Acetaldehyde + NADP+ + H2O <=> Acetate + NADPH + H+ (R00711, EC 1.2.1.-). Catalysed by aldehyde dehydrogenase: MRA_0464.
Acetyl phosphate <=> Acetate. Acetyl phosphate + H2O <=> Acetate + Orthophosphate (R00317, EC 3.6.1.7). Catalysed by acylphosphatase: acyP (MRA_2948).
Pyruvate <=> L-Cysteine. L-Cysteine + H2O <=> Hydrogen sulfide + Pyruvate + Ammonia (R00782, EC 4.4.1.13). Catalysed by cysteine-S-conjugate beta-lyase: MRA_0077, MRA_2311.
L-Cystine <=> Thiocysteine. L-Cystine + H2O <=> Pyruvate + Ammonia + Thiocysteine (R02408, EC 4.4.1.13). Catalysed by cysteine-S-conjugate beta-lyase: MRA_0077, MRA_2311.
D-Alanine <=> D-Alanyl-D-alanine. ATP + 2 D-Alanine <=> ADP + Orthophosphate + D-Alanyl-D-alanine (R01150, EC 6.3.2.4). Catalysed by D-alanine-D-alanine ligase: ddl (MRA_3010).
Pyruvate <=> Mercaptopyruvate. Mercaptopyruvate + Thioredoxin <=> Hydrogen sulfide + Pyruvate + Thioredoxin disulfide (R03105, EC 2.8.1.2). Catalysed by thiosulfate/3-mercaptopyruvate sulfurtransferase: cysA2 (MRA_0825), sseB (MRA_2308), cysA3 (MRA_3149), sseA (MRA_3324).
L-Cysteine + [Enzyme]-cysteine <=> [Enzyme]-S-sulfanylcysteine. [Enzyme]-cysteine + L-Cysteine <=> [Enzyme]-S-sulfanylcysteine + L-Alanine (R07460, EC 2.8.1.7). Catalysed by cysteine desulfurase: iscS (MRA_3056).
3-Sulfino-L-alanine <=> Hypotaurine. 3-Sulfino-L-alanine <=> Hypotaurine + CO2 (R02466, EC 4.1.1.15). Catalysed by glutamate decarboxylase: gadB.
Taurine <=> L-Cysteate. L-Cysteate <=> Taurine + CO2 (R01682, EC 4.1.1.15). Catalysed by glutamate decarboxylase: gadB.
Phosphoenolpyruvate <=> Pyruvate. Nucleoside triphosphate + Pyruvate <=> NDP + Phosphoenolpyruvate (R02320, EC 2.7.1.40). Catalysed by pyruvate kinase: pykA.
Phosphoenolpyruvate <=> Enolpyruvoyl-2-diphospho-5'-guanosine. Phosphoenolpyruvate + GTP <=> Enolpyruvoyl-2-diphospho-5'-guanosine + Diphosphate (R12646, EC 2.7.7.105). Catalysed by 2-phospho-L-lactate/phosphoenolpyruvate guanylyltransferase: MRA_3012.
Enolpyruvoyl-2-diphospho-5'-guanosine <=> Dehydro coenzyme F420-0. Enolpyruvoyl-2-diphospho-5'-guanosine + 7,8-Didemethyl-8-hydroxy-5-deazariboflavin <=> GMP + Dehydro coenzyme F420-0 (R12648, EC 2.7.8.28). Catalysed by LPPG:FO 2-phospho-L-lactate transferase: fbiA.
Dehydro coenzyme F420-0 <=> Coenzyme F420-0. Coenzyme F420-0 + FMN <=> Dehydro coenzyme F420-0 + Reduced FMN (R12720, EC 1.3.8.17). Catalysed by dehydro coenzyme F420 reductase / coenzyme F420-0:L-glutamate ligase / coenzyme F420-1:gamma-L-glutamate ligase: fbiB.
Oxaloacetate <=> L-Aspartate. L-Aspartate + H2O + Oxygen <=> Oxaloacetate + Ammonia + Hydrogen peroxide (R00357, EC 1.4.3.16). Catalysed by L-aspartate oxidase: nadB.
2-Oxoglutarate <=> Succinyl-CoA. 2-Oxoglutarate + CoA + NAD+ <=> Succinyl-CoA + CO2 + NADH + H+ (R08549, EC 1.2.1.105). Catalysed by dihydrolipoyl dehydrogenase: lpd; multifunctional 2-oxoglutarate metabolism enzyme: kgd.
D-Glutamate <=> D-Glutamine. D-Glutamine + H2O <=> D-Glutamate + Ammonia (R01579, EC 3.5.1.2). Catalysed by phosphoribosylformylglycinamidine synthase subunit PurQ / glutaminase: purQ.
Lanosterol <=> 4,4-Dimethyl-5alpha-cholesta-8,14,24-trien-3beta-ol. Lanosterol + 6 Reduced ferredoxin + 6 H+ + 3 Oxygen <=> 4,4-Dimethyl-5alpha-cholesta-8,14,24-trien-3beta-ol + Formate + 6 Oxidized ferredoxin + 4 H2O (R12323, EC 1.14.15.36). Catalysed by sterol 14alpha-demethylase: cyp51.
2-Methylpropanoyl-CoA <=> 2-Methylprop-2-enoyl-CoA. 2-Methylpropanoyl-CoA + Acceptor <=> 2-Methylprop-2-enoyl-CoA + Reduced acceptor (R02661, EC 1.3.8.5, 1.3.8.7). Catalysed by acyl-CoA dehydrogenase: fadE1, fadE2, fadE4, fadE13, fadE23; short-chain 2-methylacyl-CoA dehydrogenase: fadE19 (MRA_2526).
2-Methylprop-2-enoyl-CoA <=> (S)-3-Hydroxyisobutyryl-CoA. 2-Methylprop-2-enoyl-CoA + H2O <=> (S)-3-Hydroxyisobutyryl-CoA (R04224, EC 4.2.1.17). Catalysed by enoyl-CoA hydratase: echA8, echA12, echA14, echA17; 3-hydroxyacyl-CoA dehydrogenase / enoyl-CoA hydratase / 3-hydroxybutyryl-CoA epimerase: fadB.
(S)-3-Hydroxyisobutyrate <=> (S)-Methylmalonate semialdehyde. (S)-3-Hydroxyisobutyrate + NAD+ <=> (S)-Methylmalonate semialdehyde + NADH + H+ (R05066, EC 1.1.1.31). Catalysed by 3-hydroxyisobutyrate dehydrogenase: mmsB (MRA_0760).
(S)-Methylmalonate semialdehyde <=> Propanoyl-CoA. (S)-Methylmalonate semialdehyde + CoA + NAD+ <=> Propanoyl-CoA + CO2 + NADH + H+ (R00935, EC 1.2.1.27). Catalysed by malonate-semialdehyde dehydrogenase (acetylating) / methylmalonate-semialdehyde dehydrogenase: mmsA.
(S)-Methylmalonate semialdehyde <=> Methylmalonate. (S)-Methylmalonate semialdehyde + NAD+ + H2O <=> Methylmalonate + NADH + H+ (R03869, EC 1.2.1.3). Catalysed by aldehyde dehydrogenase (NAD+): MRA_0154, MRA_0231, aldA.
(S)-Methylmalonate semialdehyde <=> L-3-Aminoisobutanoate. L-3-Aminoisobutanoate + 2-Oxoglutarate <=> (S)-Methylmalonate semialdehyde + L-Glutamate (R04188, EC 2.6.1.22). Catalysed by 4-aminobutyrate aminotransferase / (S)-3-amino-2-methylpropionate transaminase / 5-aminovalerate transaminase: gabT.
2-Methylpropanoyl-CoA <=> [Dihydrolipoyllysine-residue (2-methylpropanoyl)transferase] S-(2-methylpropanoyl)dihydrolipoyllysine. 2-Methylpropanoyl-CoA + Enzyme N6-(dihydrolipoyl)lysine <=> CoA + [Dihydrolipoyllysine-residue (2-methylpropanoyl)transferase] S-(2-methylpropanoyl)dihydrolipoyllysine (R02662, EC 2.3.1.168). Catalysed by 2-oxoisovalerate dehydrogenase E2 component (dihydrolipoyl transacylase): pdhC.
2-Phenylacetamide <=> Phenylacetic acid. 2-Phenylacetamide + H2O <=> Phenylacetic acid + Ammonia (R02540, EC 3.5.1.4). Catalysed by amidase: amiB2 (MRA_1271), amiA2 (MRA_2387), amiC (MRA_2913), MRA_3208, amiD (MRA_3415).
L-Phenylalanine <=> 2-Phenylacetamide. L-Phenylalanine + Oxygen <=> 2-Phenylacetamide + CO2 (R00698, EC 1.11.1.21). Catalysed by catalase-peroxidase: katG (MRA_1919).
Mandelonitrile <=> Prunasin. Prunasin + H2O <=> Mandelonitrile + D-Glucose (R02558, EC 3.2.1.21). Catalysed by beta-glucosidase: bglS (MRA_0194).
Prunasin <=> Amygdalin. Prunasin + D-Glucose <=> Amygdalin + H2O (R02985, EC 3.2.1.21). Catalysed by beta-glucosidase: bglS.
Quercetin <=> Isoquercitrin. Isoquercitrin + H2O <=> Quercetin + beta-D-Glucose (R13065, EC 3.2.1.21). Catalysed by beta-glucosidase: bglS.
4-Coumaryl alcohol <=> p-Hydroxyphenyl lignin (R04007, EC 1.11.1.21). Catalysed by catalase-peroxidase: katG.
Coniferyl alcohol <=> Guaiacyl lignin (R02596, EC 1.11.1.21). Catalysed by catalase-peroxidase: katG.
Sinapyl alcohol <=> Syringyl lignin (R03919, EC 1.11.1.21). Catalysed by catalase-peroxidase: katG.
Itaconate <=> Itaconyl-CoA. ATP + Itaconate + CoA <=> ADP + Orthophosphate + Itaconyl-CoA (R02404, EC 6.2.1.5). Catalysed by succinyl-CoA synthetase alpha subunit: sucD; succinyl-CoA synthetase beta subunit: sucC.
D-Fructose 6-phosphate <=> D-Fructose 1,6-bisphosphate. Diphosphate + D-Fructose 6-phosphate <=> Orthophosphate + D-Fructose 1,6-bisphosphate (R00764, EC 2.7.1.90). Catalysed by ATP-dependent phosphofructokinase / diphosphate-dependent phosphofructokinase: pfkA.
GTP <=> GMP. GTP + H2O <=> GMP + Diphosphate (R00426, EC 3.6.1.9). Catalysed by nucleoside triphosphate diphosphatase: MRA_1029.
GTP <=> Guanosine 3'-diphosphate 5'-triphosphate. ATP + GTP <=> AMP + Guanosine 3'-diphosphate 5'-triphosphate (R00429, EC 2.7.6.5). Catalysed by GTP diphosphokinase / guanosine-3',5'-bis(diphosphate) 3'-diphosphatase: relA (MRA_2612).
Guanosine 3'-diphosphate 5'-triphosphate <=> Guanosine 3',5'-bis(diphosphate). Guanosine 3'-diphosphate 5'-triphosphate + H2O <=> Guanosine 3',5'-bis(diphosphate) + Orthophosphate (R03409, EC 3.6.1.11, 3.6.1.40). Catalysed by exopolyphosphatase / guanosine-5'-triphosphate,3'-diphosphate pyrophosphatase: MRA_0503, MRA_1034.
Guanosine 3',5'-bis(diphosphate) <=> GDP. Guanosine 3',5'-bis(diphosphate) + H2O <=> GDP + Diphosphate (R00336, EC 3.1.7.2). Catalysed by GTP diphosphokinase / guanosine-3',5'-bis(diphosphate) 3'-diphosphatase: relA.
GDP <=> GTP. GTP + Pyruvate <=> GDP + Phosphoenolpyruvate (R00430, EC 2.7.1.40). Catalysed by pyruvate kinase: pykA.
GTP <=> 3',5'-Cyclic GMP. GTP <=> 3',5'-Cyclic GMP + Diphosphate (R00434, EC 4.6.1.1). Catalysed by adenylate cyclase: MRA_1272, cya (MRA_1635), MRA_3680.
Guanosine <=> Guanine. Guanosine + H2O <=> Guanine + D-Ribose (R01677, EC 3.2.2.1). Catalysed by purine nucleosidase: iunH (MRA_3432).
Guanine <=> GMP. GMP + Diphosphate <=> Guanine + 5-Phospho-alpha-D-ribose 1-diphosphate (R01229, EC 2.4.2.8). Catalysed by hypoxanthine phosphoribosyltransferase: hpt (MRA_3660).
Xanthosine <=> Xanthine. Xanthosine + H2O <=> Xanthine + D-Ribose (R02143, EC 3.2.2.1). Catalysed by purine nucleosidase: iunH.
Xanthine <=> Xanthosine 5'-phosphate. Xanthosine 5'-phosphate + Diphosphate <=> Xanthine + 5-Phospho-alpha-D-ribose 1-diphosphate (R02142, EC 2.4.2.8). Catalysed by hypoxanthine phosphoribosyltransferase: hpt.
Xanthosine <=> Xanthine. Xanthosine + Orthophosphate <=> Xanthine + alpha-D-Ribose 1-phosphate (R02297, EC 2.4.2.1). Catalysed by purine-nucleoside phosphorylase: deoD.
1,7-Dimethylxanthine <=> 5-Acetylamino-6-formylamino-3-methyluracil (R07940, EC 2.3.1.5). Catalysed by arylamine N-acetyltransferase: nat (MRA_3605).
dGTP <=> dGMP. dGTP + H2O <=> dGMP + Diphosphate (R01855, EC 3.6.1.-). Catalysed by XTP/dITP diphosphohydrolase: MRA_1349.
dGTP <=> Deoxyguanosine. dGTP + H2O <=> Deoxyguanosine + Triphosphate (R01856, EC 3.1.5.1). Catalysed by dGTPase: dgt (MRA_2364).
Deoxyguanosine <=> Guanine. Deoxyguanosine + Orthophosphate <=> Guanine + 2-Deoxy-D-ribose 1-phosphate (R01969, EC 2.4.2.1). Catalysed by purine-nucleoside phosphorylase: deoD.
Dihydrofolate <=> Folate. Dihydrofolate + NAD+ <=> Folate + NADH + H+ (R02235, EC 1.5.1.3). Catalysed by dihydrofolate reductase: dfrA.
Folate <=> Tetrahydrofolate. Tetrahydrofolate + 2 NAD+ <=> Folate + 2 NADH + 2 H+ (R00937, EC 1.5.1.3). Catalysed by dihydrofolate reductase: dfrA.
Tetrahydrofolate <=> 10-Formyltetrahydrofolate. 10-Formyltetrahydrofolate + H2O <=> Formate + Tetrahydrofolate (R00944, EC 3.5.1.10). Catalysed by formyltetrahydrofolate deformylase: purU (MRA_2991).
Folinic acid <=> 5,10-Methenyltetrahydrofolate. ATP + Folinic acid + H+ <=> ADP + Orthophosphate + 5,10-Methenyltetrahydrofolate (R02301, EC 6.3.3.2). Catalysed by 5-formyltetrahydrofolate cyclo-ligase: MRA_0999.
Tetrahydrofolate <=> 10-Formyltetrahydrofolate. L-Methionyl-tRNA + 10-Formyltetrahydrofolate <=> Tetrahydrofolate + N-Formylmethionyl-tRNA (R03940, EC 2.1.2.9). Catalysed by methionyl-tRNA formyltransferase: fmt (MRA_1415).
Tetrahydrofolate <=> 5,10-Methenyltetrahydrofolate. 5'-Phosphoribosylglycinamide + 5,10-Methenyltetrahydrofolate + H2O <=> 5'-Phosphoribosyl-N-formylglycinamide + Tetrahydrofolate (R04326, EC 2.1.2.2). Catalysed by phosphoribosylglycinamide formyltransferase 1: purN.
Folate <=> Tetrahydrofolate. Tetrahydrofolate + 2 NADP+ <=> Folate + 2 NADPH + 2 H+ (R00940, EC 1.5.1.3). Catalysed by dihydrofolate reductase: dfrA.
Dihydrofolate <=> Folate. Dihydrofolate + NADP+ <=> Folate + NADPH + H+ (R02236, EC 1.5.1.3). Catalysed by dihydrofolate reductase: dfrA.
L-Methionine <=> Methanethiol. O-Acetyl-L-homoserine + Methanethiol <=> L-Methionine + Acetate (R00651, EC 2.5.1.49). Catalysed by O-acetylhomoserine (thiol)-lyase: metC (MRA_3381).
Thiosulfate <=> Sulfite. Thiosulfate + Cyanide ion <=> Sulfite + Thiocyanate (R01931, EC 2.8.1.1). Catalysed by thiosulfate/3-mercaptopyruvate sulfurtransferase: cysA2, sseB, cysA3, sseA.
Adenylyl sulfate <=> P1,P4-Bis(5'-adenosyl)tetraphosphate. Adenylyl sulfate + ATP <=> Sulfate + P1,P4-Bis(5'-adenosyl)tetraphosphate (R01618, EC 2.7.7.53). Catalysed by ATP adenylyltransferase: MRA_2641.
AMP <=> Adenosine. ATP + Adenosine <=> ADP + AMP (R00185, EC 2.7.1.20). Catalysed by adenosine kinase: cbhK (MRA_2218).
Adenosine <=> Adenine. Adenosine + H2O <=> Adenine + D-Ribose (R01245, EC 3.2.2.1). Catalysed by purine nucleosidase: iunH.
Adenosine <=> Adenine. Adenosine + Orthophosphate <=> Adenine + alpha-D-Ribose 1-phosphate (R01561, EC 2.4.2.1). Catalysed by purine-nucleoside phosphorylase: deoD; purine-nucleoside/S-methyl-5'-thioadenosine phosphorylase / adenosine deaminase: yfiH.
AMP <=> Adenine. AMP + Diphosphate <=> Adenine + 5-Phospho-alpha-D-ribose 1-diphosphate (R00190, EC 2.4.2.7). Catalysed by adenine phosphoribosyltransferase: apt (MRA_2613).
P1,P4-Bis(5'-adenosyl)tetraphosphate <=> ADP. ADP + ATP <=> Orthophosphate + P1,P4-Bis(5'-adenosyl)tetraphosphate (R00126, EC 2.7.7.53). Catalysed by ATP adenylyltransferase: MRA_2641.
ATP <=> AMP. ATP + H2O <=> AMP + Diphosphate (R00087, EC 3.6.1.9). Catalysed by nucleoside triphosphate diphosphatase: MRA_1029.
ATP <=> 3',5'-Cyclic AMP. ATP <=> 3',5'-Cyclic AMP + Diphosphate (R00089, EC 4.6.1.1). Catalysed by adenylate cyclase: MRA_1272, cya, MRA_3680.
3',5'-Cyclic AMP <=> AMP. 3',5'-Cyclic AMP + H2O <=> AMP (R00191, EC 3.1.4.53). Catalysed by 3',5'-cyclic-AMP phosphodiesterase: MRA_0815.
dATP <=> dADP. dATP + Pyruvate <=> dADP + Phosphoenolpyruvate (R01138, EC 2.7.1.40). Catalysed by pyruvate kinase: pykA.
dADP <=> dAMP. ATP + dAMP <=> ADP + dADP (R01547, EC 2.7.4.3). Catalysed by adenylate kinase: adk.
Deoxyadenosine <=> Deoxyinosine. Deoxyadenosine + H2O <=> Deoxyinosine + Ammonia (R02556, EC 3.5.4.4). Catalysed by adenosine deaminase: add.
Deoxyadenosine <=> Adenine. Deoxyadenosine + Orthophosphate <=> Adenine + 2-Deoxy-D-ribose 1-phosphate (R02557, EC 2.4.2.1). Catalysed by purine-nucleoside phosphorylase: deoD.
Sulfite <=> Sulfate. Sulfite + Oxygen + H2O <=> Sulfate + Hydrogen peroxide (R00533, EC 1.8.3.1). Catalysed by sulfite oxidase: MRA_1768C.
Methanethiol <=> Dimethyl sulfide. S-Adenosyl-L-methionine + Methanethiol <=> S-Adenosyl-L-homocysteine + Dimethyl sulfide (R11546, EC 2.1.1.334). Catalysed by methanethiol S-methyltransferase: MRA_3279.
Cob(I)yrinate a,c diamide <=> Adenosyl cobyrinate a,c diamide. Cob(I)yrinate a,c diamide + ATP <=> Adenosyl cobyrinate a,c diamide + Triphosphate (R05220, EC 2.5.1.17). Catalysed by cob(I)alamin adenosyltransferase: MRA_1322; cob(I)alamin adenosyltransferase: cobO.
1-(5'-Phosphoribosyl)-5-amino-4-imidazolecarboxamide <=> 5-Amino-4-imidazolecarboxyamide. 1-(5'-Phosphoribosyl)-5-amino-4-imidazolecarboxamide + Diphosphate <=> 5-Amino-4-imidazolecarboxyamide + 5-Phospho-alpha-D-ribose 1-diphosphate (R04378, EC 2.4.2.7). Catalysed by adenine phosphoribosyltransferase: apt.
Inosine <=> Hypoxanthine. Inosine + H2O <=> Hypoxanthine + D-Ribose (R01770, EC 3.2.2.1). Catalysed by purine nucleosidase: iunH.
Hypoxanthine <=> Deoxyinosine. Deoxyinosine + Orthophosphate <=> Hypoxanthine + 2-Deoxy-D-ribose 1-phosphate (R02748, EC 2.4.2.1). Catalysed by purine-nucleoside phosphorylase: deoD.
IMP <=> Hypoxanthine. IMP + Diphosphate <=> Hypoxanthine + 5-Phospho-alpha-D-ribose 1-diphosphate (R01132, EC 2.4.2.8). Catalysed by hypoxanthine phosphoribosyltransferase: hpt.
IMP <=> GMP. IMP + Ammonia + NADP+ <=> GMP + NADPH + H+ (R01134, EC 1.7.1.7). Catalysed by GMP reductase: guaB1 (MRA_1854).
Dimethylallyl diphosphate <=> tRNA containing 6-isopentenyladenosine. Dimethylallyl diphosphate + tRNA adenine <=> Diphosphate + tRNA containing 6-isopentenyladenosine (R01122, EC 2.5.1.75). Catalysed by tRNA dimethylallyltransferase: miaA (MRA_2754).
3-Methyl-2-oxobutanoic acid <=> L-Valine. L-Valine + Pyruvate <=> 3-Methyl-2-oxobutanoic acid + L-Alanine (R01215, EC 2.6.1.66). Catalysed by alanine-synthesizing transaminase: aspC.
3-Methyl-2-oxobutanoic acid <=> [Dihydrolipoyllysine-residue (2-methylpropanoyl)transferase] S-(2-methylpropanoyl)dihydrolipoyllysine. 3-Methyl-2-oxobutanoic acid + Enzyme N6-(lipoyl)lysine <=> [Dihydrolipoyllysine-residue (2-methylpropanoyl)transferase] S-(2-methylpropanoyl)dihydrolipoyllysine + CO2 (R01701, EC 1.2.4.4). Catalysed by 2-oxoisovalerate dehydrogenase E1 component subunit alpha: pdhA; 2-oxoisovalerate dehydrogenase E1 component subunit beta: pdhB.
2-Oxobutanoate <=> 2-(alpha-Hydroxypropyl)thiamine diphosphate. 2-Oxobutanoate + Thiamin diphosphate <=> 2-(alpha-Hydroxypropyl)thiamine diphosphate + CO2 (R10996, EC 1.2.4.4). Catalysed by 2-oxoisovalerate dehydrogenase E1 component subunit alpha: pdhA; 2-oxoisovalerate dehydrogenase E1 component subunit beta: pdhB.
2-(alpha-Hydroxypropyl)thiamine diphosphate <=> Enzyme N6-(S-propyldihydrolipoyl)lysine. 2-(alpha-Hydroxypropyl)thiamine diphosphate + Enzyme N6-(lipoyl)lysine <=> Enzyme N6-(S-propyldihydrolipoyl)lysine + Thiamin diphosphate (R10997, EC 1.2.4.4). Catalysed by 2-oxoisovalerate dehydrogenase E1 component subunit alpha: pdhA; 2-oxoisovalerate dehydrogenase E1 component subunit beta: pdhB.
(S)-3-Methyl-2-oxopentanoic acid <=> [Dihydrolipoyllysine-residue (2-methylpropanoyl)transferase] S-(2-methylbutanoyl)dihydrolipoyllysine. (S)-3-Methyl-2-oxopentanoic acid + Enzyme N6-(lipoyl)lysine <=> [Dihydrolipoyllysine-residue (2-methylpropanoyl)transferase] S-(2-methylbutanoyl)dihydrolipoyllysine + CO2 (R04225, EC 1.2.4.4). Catalysed by 2-oxoisovalerate dehydrogenase E1 component subunit alpha: pdhA; 2-oxoisovalerate dehydrogenase E1 component subunit beta: pdhB.
(S)-2-Methylbutanoyl-CoA <=> [Dihydrolipoyllysine-residue (2-methylpropanoyl)transferase] S-(2-methylbutanoyl)dihydrolipoyllysine. (S)-2-Methylbutanoyl-CoA + Enzyme N6-(dihydrolipoyl)lysine <=> CoA + [Dihydrolipoyllysine-residue (2-methylpropanoyl)transferase] S-(2-methylbutanoyl)dihydrolipoyllysine (R03174, EC 2.3.1.168). Catalysed by 2-oxoisovalerate dehydrogenase E2 component (dihydrolipoyl transacylase): pdhC.
D-Fructose 1-phosphate <=> Glycerone phosphate. D-Fructose 1-phosphate <=> Glycerone phosphate + D-Glyceraldehyde (R02568, EC 4.1.2.13). Catalysed by fructose-bisphosphate aldolase, class II: fba.
beta-D-Glucose <=> beta-D-Glucose 6-phosphate. ATP + beta-D-Glucose <=> ADP + beta-D-Glucose 6-phosphate (R01600, EC 2.7.1.2). Catalysed by glucokinase: MRA_0661.
beta-D-Glucose <=> beta-D-Glucose 6-phosphate. Polyphosphate + beta-D-Glucose <=> Polyphosphate + beta-D-Glucose 6-phosphate (R02187, EC 2.7.1.63). Catalysed by polyphosphate glucokinase: ppgK.
CTP <=> CMP. CTP + H2O <=> CMP + Diphosphate (R00515, EC 3.6.1.9, 3.6.1.-). Catalysed by nucleoside triphosphate diphosphatase: MRA_1029; nucleoside triphosphate pyrophosphatase: maf (MRA_3323).
Cytidine <=> Uridine. Cytidine + H2O <=> Uridine + Ammonia (R01878, EC 3.5.4.5). Catalysed by cytidine deaminase: cdd (MRA_3357).
CDP <=> CMP. ATP + CMP <=> ADP + CDP (R00512, EC 2.7.4.25). Catalysed by CMP/dCMP kinase: cmk (MRA_1722).
dCTP <=> dUTP. dCTP + H2O <=> dUTP + Ammonia (R02325, EC 3.5.4.13). Catalysed by dCTP deaminase: dcd (MRA_0330).
dUDP <=> dUMP. ATP + dUMP <=> ADP + dUDP (R02098, EC 2.7.4.9). Catalysed by dTMP kinase: tmk.
(S)-5-Amino-3-oxohexanoic acid <=> L-3-Aminobutyryl-CoA. (S)-5-Amino-3-oxohexanoic acid + Acetyl-CoA <=> L-3-Aminobutyryl-CoA + Acetoacetate (R10564, EC 2.3.1.247). Catalysed by 3-keto-5-aminohexanoate cleavage enzyme: MRA_1728.
D-Proline <=> 1-Pyrroline-2-carboxylate. D-Proline + Oxygen <=> 1-Pyrroline-2-carboxylate + Hydrogen peroxide (R02894, EC 1.4.3.3). Catalysed by D-amino-acid oxidase: aao.
L-Serine <=> Dehydroalanine. L-Serine <=> Dehydroalanine + H2O (R00590, EC 4.3.1.17). Catalysed by L-serine dehydratase: sdaA.
L-Serine <=> L-Cysteine. L-Serine + Hydrogen sulfide <=> L-Cysteine + H2O (R00891, EC 4.2.1.22). Catalysed by cystathionine beta-synthase: cbs.
L-Serine <=> 5,10-Methylenetetrahydromethanopterin. L-Serine + 5,6,7,8-Tetrahydromethanopterin <=> 5,10-Methylenetetrahydromethanopterin + Glycine + H2O (R09099, EC 2.1.2.1). Catalysed by glycine hydroxymethyltransferase: glyA2, glyA1.

This pathway is Metabolic pathways - Mycobacterium tuberculosis H37Ra.
KEGG pathway mra01100
